One subsystem of iAL1080 - Vreelandella boliviensis LC1 genome-scale metabolic model (liandut/iAL1080_ModelQCer), a genome-scale metabolic model of Vreelandella boliviensis LC1: 6 reactions and 4 genes.
The model file names no subsystems; reactions are grouped by the subsystem or pathway that their identifiers have in BiGG, VMH, KEGG or MetaCyc, so a group may be only a fragment of its pathway.

1. Dihydropyrimidinase (5,6-dihydrouracil), EC 3.5.2.2, 3.4.19.-
   5,6-dihydrouracil + H2O → N-Carbamoyl-beta-alanine + H+  (cytosol)
   Genes: EHJ91652_1 or EHJ94773_1
   Rhea 16121, 16122; KEGG R02269; MetaNetX MNXR97432

2. B-ureidopropionase, EC 3.5.1.6
   N-Carbamoyl-beta-alanine + H2O + 2 H+ → Beta-Alanine + CO2 + Ammonium  (cytosol)
   Rhea 11184, 11185; KEGG R00905; MetaNetX MNXR96347

3. Dihydropyrimidinase (dihydrothymine), EC 3.5.2.2, 3.4.19.-
   5,6-Dihydrothymine + H2O → 3-Ureidoisobutyrate + H+  (cytosol)
   Genes: EHJ91652_1 or EHJ94773_1
   Rhea 37335, 37336; MetaNetX MNXR97433

4. Beta-ureidopropionase (D-3-amino-isobutanoate forming)
   3-Ureidoisobutyrate + H2O + 2 H+ → D-3-Amino-isobutanoate + CO2 + Ammonium  (cytosol)
   MetaNetX MNXR96346

5. Dihydrouracil dehydrogenase (NADP), EC 1.3.1.2, 1.3.1.1
   5,6-dihydrouracil + NADP+ ⇌ H+ + NADPH + Uracil  (cytosol)
   Genes: EHJ94771_1 and EHJ94772_1
   Rhea 18093, 18094; KEGG R00978; MetaNetX MNXR97814

6. Dihydrothymin dehydrogenase (NADP), EC 1.3.1.2, 1.3.1.1
   5,6-Dihydrothymine + NADP+ ⇌ H+ + NADPH + Thymine  (cytosol)
   Genes: EHJ94771_1 and EHJ94772_1
   Rhea 58284; KEGG R01415; MetaNetX MNXR97815

Genes: EHJ91652_1, EHJ94773_1, EHJ94771_1, EHJ94772_1

Subsystem: Pyrimidine catabolism